A KEGG organism pathway
Organism: Glutamicibacter protophormiae (Prokaryotes > Bacteria > Actinomycetota > Glutamicibacter)
Projected from a reference pathway through KEGG orthologs, so not all of it need apply to this organism.
Only part of this genome's gene assignments is listed here. (part 2 of 2)

## Further reactions
- Acetaldehyde <=> Acetate. Acetaldehyde + NADP+ + H2O <=> Acetate + NADPH + H+ (R00711, EC 1.2.1.-). Catalysed by aldehyde dehydrogenase: JQN66_00735.
- Malonyl-CoA <=> Dodecanoyl-[acyl-carrier protein]. Malonyl-CoA + Acetyl-CoA <=> Dodecanoyl-[acyl-carrier protein] (R11671). Catalysed by 3-oxoacyl-[acyl-carrier protein] reductase: JQN66_01510, JQN66_08150, JQN66_08275; [acyl-carrier-protein] S-malonyltransferase: JQN66_07845.
- L-Aspartate <=> Oxaloacetate. L-Aspartate + 2-Oxoglutarate <=> Oxaloacetate + L-Glutamate (R00355, EC 2.6.1.1). Catalysed by aspartate aminotransferase: JQN66_12150.
- Pyruvate <=> Phosphoenolpyruvate. ATP + Pyruvate + H2O <=> AMP + Phosphoenolpyruvate + Orthophosphate (R00199, EC 2.7.9.2). Catalysed by pyruvate, water dikinase: JQN66_15795, JQN66_15800.
- Pyruvate <=> Phosphoenolpyruvate. ATP + Pyruvate <=> ADP + Phosphoenolpyruvate (R00200, EC 2.7.1.40). Catalysed by pyruvate kinase: pyk (JQN66_10190).
- Pyruvate <=> Acetyl-CoA. Pyruvate + CoA + NAD+ <=> Acetyl-CoA + CO2 + NADH + H+ (R00209, EC 1.2.1.104). Catalysed by pyruvate dehydrogenase E1 component: aceE (JQN66_07855); dihydrolipoyl dehydrogenase: lpdA; pyruvate dehydrogenase E2 component (dihydrolipoyllysine-residue acetyltransferase): sucB (JQN66_10690).
- Oxaloacetate <=> Phosphoenolpyruvate. GTP + Oxaloacetate <=> GDP + Phosphoenolpyruvate + CO2 (R00431, EC 4.1.1.32). Catalysed by phosphoenolpyruvate carboxykinase (GTP): JQN66_02405.
- Oxaloacetate <=> Phosphoenolpyruvate. ITP + Oxaloacetate <=> IDP + Phosphoenolpyruvate + CO2 (R00726, EC 4.1.1.32). Catalysed by phosphoenolpyruvate carboxykinase (GTP): JQN66_02405.
- Sinapyl alcohol <=> Syringyl lignin (R03919, EC 1.11.1.21). Catalysed by catalase-peroxidase: katG (JQN66_01350).
- Dopamine <=> 3,4-Dihydroxyphenylacetaldehyde. Dopamine + H2O + Oxygen <=> 3,4-Dihydroxyphenylacetaldehyde + Ammonia + Hydrogen peroxide (R04300, EC 1.4.3.21). Catalysed by primary-amine oxidase: JQN66_13355.
- L-Tyrosine <=> 3-(4-Hydroxyphenyl)pyruvate. L-Tyrosine + 2-Oxoglutarate <=> 3-(4-Hydroxyphenyl)pyruvate + L-Glutamate (R00734, EC 2.6.1.1, 2.6.1.9). Catalysed by aspartate aminotransferase: JQN66_12150; histidinol-phosphate aminotransferase: JQN66_05725, hisC, JQN66_14710.
- Coniferyl alcohol <=> Guaiacyl lignin (R02596, EC 1.11.1.21). Catalysed by catalase-peroxidase: katG.
- 4-Coumaryl alcohol <=> p-Hydroxyphenyl lignin (R04007, EC 1.11.1.21). Catalysed by catalase-peroxidase: katG.
- Isopentenyl diphosphate + Geranyl diphosphate <=> 2-cis,6-trans-Farnesyl diphosphate. Geranyl diphosphate + Isopentenyl diphosphate <=> 2-cis,6-trans-Farnesyl diphosphate + Diphosphate (R08528, EC 2.5.1.68). Catalysed by short-chain Z-isoprenyl diphosphate synthase: JQN66_03970.
- Dimethylallyl diphosphate <=> tRNA containing 6-isopentenyladenosine. Dimethylallyl diphosphate + tRNA adenine <=> Diphosphate + tRNA containing 6-isopentenyladenosine (R01122, EC 2.5.1.75). Catalysed by tRNA dimethylallyltransferase: miaA (JQN66_05680).
- Dimethylallyl diphosphate <=> 1-Hydroxy-2-methyl-2-butenyl 4-diphosphate. Dimethylallyl diphosphate + 2 Oxidized ferredoxin + H2O <=> 1-Hydroxy-2-methyl-2-butenyl 4-diphosphate + 2 Reduced ferredoxin + 2 H+ (R08210, EC 1.17.7.4). Catalysed by 4-hydroxy-3-methylbut-2-en-1-yl diphosphate reductase: JQN66_11645.
- Menaquinone <=> Menaquinol. Menaquinone + H+ + NADH <=> Menaquinol + NAD+ (R02964, EC 1.6.5.2). Catalysed by NAD(P)H dehydrogenase (quinone): JQN66_01420.
- Phylloquinol <=> Phylloquinone. Phylloquinone + NADH + H+ <=> Phylloquinol + NAD+ (R03816, EC 1.6.5.2). Catalysed by NAD(P)H dehydrogenase (quinone): JQN66_01420.
- L-Valine <=> 3-Methyl-2-oxobutanoic acid. L-Valine + Pyruvate <=> 3-Methyl-2-oxobutanoic acid + L-Alanine (R01215, EC 2.6.1.66). Catalysed by alanine-synthesizing transaminase: JQN66_11670.
- 2-Oxoglutarate <=> Succinyl-CoA. 2-Oxoglutarate + CoA + NAD+ <=> Succinyl-CoA + CO2 + NADH + H+ (R08549, EC 1.2.1.105). Catalysed by dihydrolipoyl dehydrogenase: lpdA; multifunctional 2-oxoglutarate metabolism enzyme: JQN66_06395.
- L-Glutamate <=> 2-Oxoglutarate. 2 L-Glutamate + NADP+ <=> L-Glutamine + 2-Oxoglutarate + NADPH + H+ (R00114, EC 1.4.1.13). Catalysed by glutamate synthase (NADPH) large chain: gltB (JQN66_10200); glutamate synthase (NADPH) small chain: JQN66_10195.
- L-Glutamate <=> L-Glutamyl 5-phosphate. ATP + L-Glutamate <=> ADP + L-Glutamyl 5-phosphate (R00239, EC 2.7.2.11). Catalysed by glutamate 5-kinase: JQN66_09455.
- L-Glutamate <=> N-Acetyl-L-glutamate. Acetyl-CoA + L-Glutamate <=> CoA + N-Acetyl-L-glutamate (R00259, EC 2.3.1.1). Catalysed by amino-acid N-acetyltransferase: JQN66_00580; glutamate N-acetyltransferase / amino-acid N-acetyltransferase: argJ (JQN66_05850).
- N-Acetyl-L-glutamate <=> N-Acetyl-L-glutamate 5-phosphate. ATP + N-Acetyl-L-glutamate <=> ADP + N-Acetyl-L-glutamate 5-phosphate (R02649, EC 2.7.2.8). Catalysed by acetylglutamate kinase: argB (JQN66_05855).
- Uroporphyrinogen I <=> Coproporphyrinogen I. Uroporphyrinogen I <=> Coproporphyrinogen I + 4 CO2 (R04972, EC 4.1.1.37). Catalysed by uroporphyrinogen decarboxylase: hemE.
- Coproporphyrinogen III <=> Coproporphyrin III. Coproporphyrinogen III + 3 Oxygen <=> Coproporphyrin III + 3 Hydrogen peroxide (R04178, EC 1.3.3.15). Catalysed by protoporphyrinogen/coproporphyrinogen III oxidase: hemG.
- Heme <=> Heme O. Heme + H2O + trans,trans-Farnesyl diphosphate <=> Heme O + Diphosphate (R07411, EC 2.5.1.141). Catalysed by heme o synthase: JQN66_09875.
- Heme O <=> Heme A. Heme O + H2O + 2 Acceptor <=> Heme A + 2 Reduced acceptor (R07412, EC 1.17.99.9). Catalysed by heme a synthase: JQN66_09860.
- 3-Phospho-D-glycerate <=> 3-Phospho-D-glyceroyl phosphate. ATP + 3-Phospho-D-glycerate <=> ADP + 3-Phospho-D-glyceroyl phosphate (R01512, EC 2.7.2.3). Catalysed by phosphoglycerate kinase: JQN66_09935.
- 3-Phospho-D-glycerate <=> 3-Phosphonooxypyruvate. 3-Phospho-D-glycerate + NAD+ <=> 3-Phosphonooxypyruvate + NADH + H+ (R01513, EC 1.1.1.95). Catalysed by D-3-phosphoglycerate dehydrogenase / 2-oxoglutarate reductase: JQN66_07285.
- L-Serine <=> Pyruvate. L-Serine <=> Pyruvate + Ammonia (R00220, EC 4.3.1.17, 4.3.1.19). Catalysed by L-serine dehydratase: JQN66_13410; threonine dehydratase: JQN66_03940.
- L-Serine <=> O-Phospho-L-serine. O-Phospho-L-serine + H2O <=> L-Serine + Orthophosphate (R00582, EC 3.1.3.3). Catalysed by phosphoserine phosphatase: serB (JQN66_08180).
- O-Phospho-L-serine <=> 3-Phosphonooxypyruvate. O-Phospho-L-serine + 2-Oxoglutarate <=> 3-Phosphonooxypyruvate + L-Glutamate (R04173, EC 2.6.1.52). Catalysed by phosphoserine aminotransferase: JQN66_03080.
- L-Serine <=> L-Cysteine. L-Serine + Hydrogen sulfide <=> L-Cysteine + H2O (R00891, EC 4.2.1.22). Catalysed by cystathionine beta-synthase: JQN66_12320.
- L-Serine <=> L-Cystathionine. L-Serine + L-Homocysteine <=> L-Cystathionine + H2O (R01290, EC 4.2.1.22). Catalysed by cystathionine beta-synthase: JQN66_12320.
- L-Cystathionine <=> L-Homocysteine. L-Cystathionine + H2O <=> L-Homocysteine + Ammonia + Pyruvate (R01286, EC 4.4.1.13). Catalysed by cysteine-S-conjugate beta-lyase: JQN66_04165.
- 2-(2'-Methylthio)ethylmalic acid <=> 3-(2'-Methylthio)ethylmalic acid (R08620, EC 4.2.1.170). Catalysed by 3-isopropylmalate/(R)-2-methylmalate dehydratase large subunit: leuC.
- 2-Oxo-5-methylthiopentanoic acid <=> Homomethionine. 2-Oxo-5-methylthiopentanoic acid + L-Amino acid <=> Homomethionine + 2-Oxo acid (R08622, EC 2.6.1.-). Catalysed by branched-chain amino acid aminotransferase: JQN66_07370.
- L-Homocysteine <=> L-Methionine. 5-Methyltetrahydropteroyltri-L-glutamate + L-Homocysteine <=> Tetrahydropteroyltri-L-glutamate + L-Methionine (R04405, EC 2.1.1.14). Catalysed by 5-methyltetrahydropteroyltriglutamate--homocysteine methyltransferase: JQN66_03645.
- D-Glycerate <=> 2-Phospho-D-glycerate. D-Glycerate + ATP <=> 2-Phospho-D-glycerate + ADP (R08572, EC 2.7.1.165). Catalysed by glycerate 2-kinase: JQN66_16415.
- 2-Phospho-D-glycerate <=> Phosphoenolpyruvate. 2-Phospho-D-glycerate <=> Phosphoenolpyruvate + H2O (R00658, EC 4.2.1.11). Catalysed by enolase 1/2/3: eno (JQN66_03890).
- 2-Phospho-D-glycerate <=> 3-Phospho-D-glycerate (R01518, EC 5.4.2.11). Catalysed by 2,3-bisphosphoglycerate-dependent phosphoglycerate mutase: JQN66_02825.
- Ammonia <=> L-Glutamine. L-Glutamine + H2O <=> L-Glutamate + Ammonia (R00256, EC 3.5.1.2, 6.3.5.5). Catalysed by glutaminase: glsA (JQN66_15065); carbamoyl-phosphate synthase large subunit: carB; carbamoyl-phosphate synthase small subunit: carA; phosphoribosylformylglycinamidine synthase subunit PurQ / glutaminase: purQ (JQN66_01550).
- L-Proline <=> (S)-1-Pyrroline-5-carboxylate. L-Proline + NAD+ <=> (S)-1-Pyrroline-5-carboxylate + NADH + H+ (R01248, EC 1.5.1.2). Catalysed by pyrroline-5-carboxylate reductase: JQN66_12705.
- L-Proline <=> (S)-1-Pyrroline-5-carboxylate. L-Proline + NADP+ <=> (S)-1-Pyrroline-5-carboxylate + NADPH + H+ (R01251, EC 1.5.1.2). Catalysed by pyrroline-5-carboxylate reductase: JQN66_12705.
- L-Proline <=> (S)-1-Pyrroline-5-carboxylate. L-Proline + Quinone <=> (S)-1-Pyrroline-5-carboxylate + Hydroquinone (R01253, EC 1.5.5.2). Catalysed by RHH-type transcriptional regulator, proline utilization regulon repressor / proline dehydrogenase / delta 1-pyrroline-5-carboxylate dehydrogenase: JQN66_13790.
- ATP + Glycerol <=> ADP + sn-Glycerol 3-phosphate (R00847, EC 2.7.1.30). Catalysed by glycerol kinase: glpK (JQN66_08725).
- Links sn-Glycerol 3-phosphate and Glycerol. sn-Glycerol 3-phosphate + H2O <=> Glycerol + Orthophosphate (R00841, EC 3.1.3.21). Catalysed by glycerol-1-phosphatase: JQN66_05930.
- Links D-Glyceraldehyde and D-Glycerate. D-Glyceraldehyde + NAD+ + H2O <=> D-Glycerate + NADH + H+ (R01752, EC 1.2.1.3). Catalysed by aldehyde dehydrogenase (NAD+): JQN66_00315, JQN66_15430, JQN66_15825, JQN66_16205.
- Phosphatidate <=> CDP-diacylglycerol. CTP + Phosphatidate <=> Diphosphate + CDP-diacylglycerol (R01799, EC 2.7.7.41). Catalysed by phosphatidate cytidylyltransferase: JQN66_04935.
- Phosphatidate <=> 1-Acyl-sn-glycerol 3-phosphate. Phosphatidate + CoA <=> 1-Acyl-sn-glycerol 3-phosphate + Acyl-CoA (R02241, EC 2.3.1.51). Catalysed by 1-acyl-sn-glycerol-3-phosphate acyltransferase: JQN66_06160, JQN66_09970.
- 1,2-Diacyl-sn-glycerol <=> Phosphatidate. ATP + 1,2-Diacyl-sn-glycerol <=> ADP + Phosphatidate (R02240, EC 2.7.1.107). Catalysed by diacylglycerol kinase (ATP): JQN66_11070.
- ADP <=> ATP. ATP + NDP <=> ADP + Nucleoside triphosphate (R00331, EC 2.7.4.6). Catalysed by nucleoside-diphosphate kinase: ndk (JQN66_09510).
- L-Glutamate 5-semialdehyde <=> L-Glutamyl 5-phosphate. L-Glutamate 5-semialdehyde + Orthophosphate + NADP+ <=> L-Glutamyl 5-phosphate + NADPH + H+ (R03313, EC 1.2.1.41). Catalysed by glutamate-5-semialdehyde dehydrogenase: JQN66_09450.
- N-Acetyl-L-glutamate 5-semialdehyde <=> N-Acetyl-L-glutamate 5-phosphate. N-Acetyl-L-glutamate 5-semialdehyde + Orthophosphate + NADP+ <=> N-Acetyl-L-glutamate 5-phosphate + NADPH + H+ (R03443, EC 1.2.1.38). Catalysed by N-acetyl-gamma-glutamyl-phosphate reductase: JQN66_05845.
- N-Methylputrescine <=> 1-Methylpyrrolinium. N-Methylputrescine + Oxygen + H+ <=> 1-Methylpyrrolinium + Hydrogen peroxide + Ammonia (R04027, EC 1.4.3.21). Catalysed by primary-amine oxidase: JQN66_13355.
- sn-Glycerol 3-phosphate <=> Glycerone phosphate. sn-Glycerol 3-phosphate + NAD+ <=> Glycerone phosphate + NADH + H+ (R00842, EC 1.1.1.94). Catalysed by glycerol-3-phosphate dehydrogenase (NAD(P)+): JQN66_07450.
- sn-Glycerol 3-phosphate <=> Glycerone phosphate. sn-Glycerol 3-phosphate + NADP+ <=> Glycerone phosphate + NADPH + H+ (R00844, EC 1.1.1.94). Catalysed by glycerol-3-phosphate dehydrogenase (NAD(P)+): JQN66_07450.
- sn-Glycerol 3-phosphate <=> Glycerone phosphate. sn-Glycerol 3-phosphate + FAD <=> Glycerone phosphate + FADH2 (R00848, EC 1.1.5.3). Catalysed by glycerol-3-phosphate dehydrogenase: JQN66_08735.
- D-Ribulose 5-phosphate <=> D-Xylulose 5-phosphate (R01529, EC 5.1.3.1). Catalysed by ribulose-phosphate 3-epimerase: rpe (JQN66_10290).
- 2-Polyprenyl-6-methoxy-1,4-benzoquinone <=> 2-Polyprenyl-3-methyl-6-methoxy-1,4-benzoquinone. 2-Polyprenyl-6-methoxy-1,4-benzoquinone + S-Adenosyl-L-methionine <=> 2-Polyprenyl-3-methyl-6-methoxy-1,4-benzoquinone + S-Adenosyl-L-homocysteine (R08774). Catalysed by demethylmenaquinone methyltransferase / 2-methoxy-6-polyprenyl-1,4-benzoquinol methylase: JQN66_00715.
- D-Fructose 6-phosphate <=> D-Fructose 1,6-bisphosphate. ATP + D-Fructose 6-phosphate <=> ADP + D-Fructose 1,6-bisphosphate (R00756, EC 2.7.1.11). Catalysed by ATP-dependent phosphofructokinase / diphosphate-dependent phosphofructokinase: JQN66_12180.
- D-Fructose 1,6-bisphosphate <=> Glycerone phosphate + D-Glyceraldehyde 3-phosphate (R01068, EC 4.1.2.13). Catalysed by fructose-bisphosphate aldolase, class II: fbaA (JQN66_01085).
- D-Glyceraldehyde 3-phosphate <=> Glycerone phosphate (R01015, EC 5.3.1.1). Catalysed by triosephosphate isomerase (TIM): JQN66_09930.
- D-Glyceraldehyde 3-phosphate <=> 3-Phospho-D-glyceroyl phosphate. D-Glyceraldehyde 3-phosphate + Orthophosphate + NAD+ <=> 3-Phospho-D-glyceroyl phosphate + NADH + H+ (R01061, EC 1.2.1.12). Catalysed by glyceraldehyde 3-phosphate dehydrogenase (phosphorylating): JQN66_08020, gap (JQN66_09940).
- D-Glyceraldehyde 3-phosphate + D-Fructose 6-phosphate <=> D-Erythrose 4-phosphate + D-Xylulose 5-phosphate. D-Fructose 6-phosphate + D-Glyceraldehyde 3-phosphate <=> D-Erythrose 4-phosphate + D-Xylulose 5-phosphate (R01067, EC 2.2.1.1). Catalysed by transketolase: JQN66_09880.
- D-Glyceraldehyde 3-phosphate + Sedoheptulose 7-phosphate <=> D-Xylulose 5-phosphate + D-Ribose 5-phosphate. Sedoheptulose 7-phosphate + D-Glyceraldehyde 3-phosphate <=> D-Ribose 5-phosphate + D-Xylulose 5-phosphate (R01641, EC 2.2.1.1). Catalysed by transketolase: JQN66_09880.
- D-Ribose 5-phosphate <=> 5-Phospho-alpha-D-ribose 1-diphosphate. ATP + D-Ribose 5-phosphate <=> AMP + 5-Phospho-alpha-D-ribose 1-diphosphate (R01049, EC 2.7.6.1). Catalysed by ribose-phosphate pyrophosphokinase: JQN66_04250.
- D-Ribose 5-phosphate <=> D-Ribulose 5-phosphate (R01056, EC 5.3.1.6). Catalysed by ribose 5-phosphate isomerase B: JQN66_09715.
- D-Glyceraldehyde 3-phosphate + Sedoheptulose 7-phosphate <=> D-Erythrose 4-phosphate + D-Fructose 6-phosphate. Sedoheptulose 7-phosphate + D-Glyceraldehyde 3-phosphate <=> D-Erythrose 4-phosphate + D-Fructose 6-phosphate (R08575, EC 2.2.1.2). Catalysed by transaldolase: tal (JQN66_09885).
- D-Fructose 6-phosphate <=> D-Fructose 1,6-bisphosphate. D-Fructose 1,6-bisphosphate + H2O <=> D-Fructose 6-phosphate + Orthophosphate (R00762, EC 3.1.3.11). Catalysed by fructose-1,6-bisphosphatase II: glpX (JQN66_04035).
- D-Fructose 6-phosphate <=> D-Fructose 1,6-bisphosphate. Diphosphate + D-Fructose 6-phosphate <=> Orthophosphate + D-Fructose 1,6-bisphosphate (R00764, EC 2.7.1.90). Catalysed by ATP-dependent phosphofructokinase / diphosphate-dependent phosphofructokinase: JQN66_12180.
- L-2-Aminoadipate <=> 2-Oxoadipate. L-2-Aminoadipate + 2-Oxoglutarate <=> 2-Oxoadipate + L-Glutamate (R01939, EC 2.6.1.39). Catalysed by 2-aminoadipate transaminase: JQN66_14405.
- 2-Oxoadipate <=> Glutaryl-CoA. 2-Oxoadipate + CoA + NAD+ <=> Glutaryl-CoA + CO2 + NADH + H+ (R01933, EC 1.2.1.-). Catalysed by dihydrolipoyl dehydrogenase: lpdA.
- Glutaryl-CoA <=> Crotonoyl-CoA. Glutaryl-CoA + Electron-transferring flavoprotein <=> Crotonoyl-CoA + Reduced electron-transferring flavoprotein + CO2 (R02488, EC 1.3.8.6). Catalysed by glutaryl-CoA dehydrogenase: JQN66_01015, JQN66_03245, JQN66_13565.
- Cephalosporin C <=> (7R)-7-(5-Carboxy-5-oxopentanoyl)aminocephalosporinate. Cephalosporin C + H2O + Oxygen <=> (7R)-7-(5-Carboxy-5-oxopentanoyl)aminocephalosporinate + Ammonia + Hydrogen peroxide (R07400, EC 1.4.3.3). Catalysed by D-amino-acid oxidase: JQN66_09910.
- Indole <=> L-Tryptophan. L-Serine + Indole <=> L-Tryptophan + H2O (R00674, EC 4.2.1.20). Catalysed by tryptophan synthase alpha chain: JQN66_10210; tryptophan synthase beta chain: trpB.
- meso-2,6-Diaminoheptanedioate <=> L-2-Amino-6-oxoheptanedioate. meso-2,6-Diaminoheptanedioate + NADP+ + H2O <=> L-2-Amino-6-oxoheptanedioate + Ammonia + NADPH + H+ (R02755, EC 1.4.1.16). Catalysed by diaminopimelate dehydrogenase: JQN66_00770.
- Agmatine <=> N-Carbamoylputrescine. Agmatine + H2O <=> N-Carbamoylputrescine + Ammonia (R01416, EC 3.5.3.12). Catalysed by agmatine deiminase: JQN66_15020.
- Propanoyl-CoA <=> (S)-Methylmalonyl-CoA. ATP + Propanoyl-CoA + HCO3- <=> ADP + Orthophosphate + (S)-Methylmalonyl-CoA (R01859, EC 6.4.1.3). Catalysed by acetyl-CoA/propionyl-CoA/long-chain acyl-CoA carboxylase, biotin carboxylase, biotin carboxyl carrier protein: JQN66_03480, JQN66_04355; propionyl-CoA/long-chain acyl-CoA carboxylase carboxyl transferase subunit: JQN66_04435.
- Prephenate <=> 3-(4-Hydroxyphenyl)pyruvate. Prephenate + NAD+ <=> 3-(4-Hydroxyphenyl)pyruvate + CO2 + NADH + H+ (R01728, EC 1.3.1.12). Catalysed by prephenate dehydrogenase: JQN66_06065.
- Isocitrate <=> Oxalosuccinate. Isocitrate + NADP+ <=> Oxalosuccinate + NADPH + H+ (R01899, EC 1.1.1.42). Catalysed by isocitrate dehydrogenase: JQN66_03515.
- Oxalosuccinate <=> 2-Oxoglutarate. Oxalosuccinate <=> 2-Oxoglutarate + CO2 (R00268, EC 1.1.1.42). Catalysed by isocitrate dehydrogenase: JQN66_03515.
- (S)-Malate <=> Oxaloacetate. (S)-Malate + Quinone <=> Oxaloacetate + Hydroquinone (R00361, EC 1.1.5.4). Catalysed by malate dehydrogenase (quinone): JQN66_06995.
- (S)-Malate <=> Fumarate. (S)-Malate <=> Fumarate + H2O (R01082, EC 4.2.1.2). Catalysed by fumarate hydratase, class I: JQN66_13110; fumarate hydratase, class II: JQN66_04020.
- D-Glucose 1-phosphate <=> alpha-D-Glucose 6-phosphate (R00959, EC 5.4.2.2). Catalysed by phosphoglucomutase: JQN66_00325.
- alpha-D-Glucose 6-phosphate <=> beta-D-Glucose 6-phosphate (R02739, EC 5.3.1.9). Catalysed by glucose-6-phosphate isomerase: JQN66_09890.
- beta-D-Glucose 6-phosphate <=> D-Glucono-1,5-lactone 6-phosphate. beta-D-Glucose 6-phosphate + NADP+ <=> D-Glucono-1,5-lactone 6-phosphate + NADPH + H+ (R02736, EC 1.1.1.363, 1.1.1.49). Catalysed by glucose-6-phosphate 1-dehydrogenase: JQN66_09895.
- D-Glucono-1,5-lactone 6-phosphate <=> 6-Phospho-D-gluconate. D-Glucono-1,5-lactone 6-phosphate + H2O <=> 6-Phospho-D-gluconate (R02035, EC 3.1.1.31). Catalysed by 6-phosphogluconolactonase: pgl (JQN66_09905).
- 6-Phospho-D-gluconate <=> D-Ribulose 5-phosphate. 6-Phospho-D-gluconate + NADP+ <=> D-Ribulose 5-phosphate + CO2 + NADPH + H+ (R01528, EC 1.1.1.44). Catalysed by 6-phosphogluconate dehydrogenase: gndA (JQN66_07930).
- 6-Phospho-D-gluconate <=> D-Ribulose 5-phosphate. 6-Phospho-D-gluconate + NAD+ <=> D-Ribulose 5-phosphate + CO2 + NADH + H+ (R10221, EC 1.1.1.343). Catalysed by 6-phosphogluconate dehydrogenase: gndA.
- beta-D-Glucose 6-phosphate <=> D-Glucono-1,5-lactone 6-phosphate. beta-D-Glucose 6-phosphate + NAD+ <=> D-Glucono-1,5-lactone 6-phosphate + NADH + H+ (R10907, EC 1.1.1.363). Catalysed by glucose-6-phosphate 1-dehydrogenase: JQN66_09895.
- alpha-D-Glucose 6-phosphate <=> beta-D-Fructose 6-phosphate (R02740, EC 5.3.1.9). Catalysed by glucose-6-phosphate isomerase: JQN66_09890.
- alpha-D-Glucose 6-phosphate <=> D-Fructose 6-phosphate (R13199, EC 5.3.1.9). Catalysed by glucose-6-phosphate isomerase: JQN66_09890.
- D-Glucose 1-phosphate <=> D-Glucose 6-phosphate (R08639, EC 5.4.2.2). Catalysed by phosphoglucomutase: JQN66_00325.
- D-Glucose 6-phosphate <=> D-Glucose. ATP + D-Glucose <=> ADP + D-Glucose 6-phosphate (R00299, EC 2.7.1.2). Catalysed by glucokinase: JQN66_04685, JQN66_17040.
- D-Gluconic acid <=> 6-Phospho-D-gluconate. ATP + D-Gluconic acid <=> ADP + 6-Phospho-D-gluconate (R01737, EC 2.7.1.12). Catalysed by gluconokinase: JQN66_07915.
- D-Glucose 6-phosphate <=> D-Fructose 6-phosphate (R00771, EC 5.3.1.9). Catalysed by glucose-6-phosphate isomerase: JQN66_09890.
- D-Glucose 6-phosphate <=> 1D-myo-Inositol 3-phosphate (R07324, EC 5.5.1.4). Catalysed by myo-inositol-1-phosphate synthase: JQN66_17705.
- 1D-myo-Inositol 3-phosphate <=> myo-Inositol. 1D-myo-Inositol 3-phosphate + H2O <=> myo-Inositol + Orthophosphate (R01187, EC 3.1.3.25). Catalysed by myo-inositol-1(or 4)-monophosphatase: JQN66_03215, JQN66_04475.
- alpha,alpha-Trehalose <=> D-Glucose. alpha,alpha-Trehalose + Orthophosphate <=> D-Glucose + beta-D-Glucose 1-phosphate (R02727, EC 2.4.1.64). Catalysed by alpha,alpha-trehalose phosphorylase: JQN66_00240.
- L-Homoserine <=> O-Succinyl-L-homoserine. Succinyl-CoA + L-Homoserine <=> CoA + O-Succinyl-L-homoserine (R01777, EC 2.3.1.46). Catalysed by homoserine O-acetyltransferase/O-succinyltransferase: JQN66_04735.
- O-Succinyl-L-homoserine <=> Succinate + L-Cystathionine. O-Succinyl-L-homoserine + L-Cysteine <=> L-Cystathionine + Succinate (R03260, EC 2.5.1.48). Catalysed by cystathionine gamma-synthase: JQN66_02815, JQN66_03665, JQN66_12315.
- Succinate <=> Succinyl-CoA. ATP + Succinate + CoA <=> ADP + Orthophosphate + Succinyl-CoA (R00405, EC 6.2.1.5). Catalysed by succinyl-CoA synthetase alpha subunit: sucD (JQN66_03140); succinyl-CoA synthetase beta subunit: sucC (JQN66_03135).
- Succinate <=> Fumarate. Quinone + Succinate <=> Hydroquinone + Fumarate (R02164, EC 1.3.5.1). Catalysed by succinate dehydrogenase flavoprotein subunit: JQN66_03810, JQN66_09345; succinate dehydrogenase iron-sulfur subunit: JQN66_03805; succinate dehydrogenase cytochrome b subunit: sdhC (JQN66_03820).
- Succinate <=> Succinyl-CoA. Succinyl-CoA + Acetate <=> Acetyl-CoA + Succinate (R10343, EC 2.8.3.18). Catalysed by succinyl-CoA:acetate CoA-transferase: JQN66_17370.
- L-Threonine <=> Glycine. L-Threonine <=> Glycine + Acetaldehyde (R00751, EC 4.1.2.48). Catalysed by threonine aldolase: JQN66_10425.
- L-Threonine <=> 2-Oxobutanoate. L-Threonine <=> 2-Oxobutanoate + Ammonia (R00996, EC 4.3.1.19). Catalysed by threonine dehydratase: JQN66_03940.
- Fe-coproporphyrin III <=> Coproporphyrin III. Fe-coproporphyrin III + 2 H+ <=> Coproporphyrin III + Fe2+ (R11329, EC 4.99.1.9). Catalysed by protoporphyrin/coproporphyrin ferrochelatase: JQN66_11230, JQN66_17220.
- Aminofructose 6-phosphate <=> Iminoerythrose 4-phosphate. Aminofructose 6-phosphate + D-Ribose 5-phosphate <=> Iminoerythrose 4-phosphate + Sedoheptulose 7-phosphate (R06590, EC 2.2.1.1). Catalysed by transketolase: JQN66_09880.
- Cadaverine <=> 5-Aminopentanal. Cadaverine + H2O + Oxygen <=> 5-Aminopentanal + Ammonia + Hydrogen peroxide (R06740, EC 1.4.3.21). Catalysed by primary-amine oxidase: JQN66_13355.
- AMP <=> ADP. ATP + AMP <=> 2 ADP (R00127, EC 2.7.4.3). Catalysed by adenylate kinase: JQN66_11935.
- IMP <=> 1-(5'-Phosphoribosyl)-5-formamido-4-imidazolecarboxamide. IMP + H2O <=> 1-(5'-Phosphoribosyl)-5-formamido-4-imidazolecarboxamide (R01127, EC 3.5.4.10). Catalysed by phosphoribosylaminoimidazolecarboxamide formyltransferase / IMP cyclohydrolase: purH (JQN66_03435).
- IMP <=> Xanthosine 5'-phosphate. IMP + NAD+ + H2O <=> Xanthosine 5'-phosphate + NADH + H+ (R01130, EC 1.1.1.205). Catalysed by IMP dehydrogenase: JQN66_11735, guaB (JQN66_11770).
- Xanthosine 5'-phosphate <=> Xanthine. Xanthosine 5'-phosphate + Diphosphate <=> Xanthine + 5-Phospho-alpha-D-ribose 1-diphosphate (R02142, EC 2.4.2.8). Catalysed by hypoxanthine phosphoribosyltransferase: hpt (JQN66_00430).
- Xanthosine 5'-phosphate <=> Xanthosine. Xanthosine 5'-phosphate + H2O <=> Xanthosine + Orthophosphate (R02719, EC 3.1.3.5). Catalysed by 5'-nucleotidase: JQN66_01485; 5'-nucleotidase: JQN66_01070.
- Xanthosine <=> Xanthine. Xanthosine + H2O <=> Xanthine + D-Ribose (R02143, EC 3.2.2.1). Catalysed by purine nucleosidase: JQN66_15745.
- Xanthosine <=> Xanthine. Xanthosine + Orthophosphate <=> Xanthine + alpha-D-Ribose 1-phosphate (R02297, EC 2.4.2.1). Catalysed by purine-nucleoside phosphorylase: JQN66_04330.
- Sulfate <=> Adenylyl sulfate. ATP + Sulfate <=> Diphosphate + Adenylyl sulfate (R00529, EC 2.7.7.4). Catalysed by sulfate adenylyltransferase subunit 1: JQN66_09605; sulfate adenylyltransferase subunit 2: JQN66_09610.
- N-Acetylornithine <=> L-Ornithine. N-Acetylornithine + H2O <=> Acetate + L-Ornithine (R00669, EC 3.5.1.16). Catalysed by acetylornithine deacetylase: argE (JQN66_07895), JQN66_14295.
- Ethanol <=> Acetaldehyde. Ethanol + NAD+ <=> Acetaldehyde + NADH + H+ (R00754, EC 1.1.1.1). Catalysed by S-(hydroxymethyl)glutathione dehydrogenase / alcohol dehydrogenase: JQN66_16230, JQN66_16245, JQN66_16250; alcohol dehydrogenase, propanol-preferring: adhP (JQN66_00740).
- 5-Phosphoribosylamine <=> 5-Phospho-alpha-D-ribose 1-diphosphate. 5-Phosphoribosylamine + Diphosphate + L-Glutamate <=> L-Glutamine + 5-Phospho-alpha-D-ribose 1-diphosphate + H2O (R01072, EC 2.4.2.14). Catalysed by amidophosphoribosyltransferase: JQN66_12890.
- L-Leucine <=> 4-Methyl-2-oxopentanoate. L-Leucine + 2-Oxoglutarate <=> 4-Methyl-2-oxopentanoate + L-Glutamate (R01090, EC 2.6.1.42). Catalysed by branched-chain amino acid aminotransferase: JQN66_07370.
- Butanoyl-CoA <=> Crotonoyl-CoA. Butanoyl-CoA + FAD <=> FADH2 + Crotonoyl-CoA (R01175, EC 1.3.3.6). Catalysed by acyl-CoA oxidase: JQN66_08260.
- beta-D-Glucose <=> beta-D-Glucose 6-phosphate. ATP + beta-D-Glucose <=> ADP + beta-D-Glucose 6-phosphate (R01600, EC 2.7.1.2). Catalysed by glucokinase: JQN66_04685, JQN66_17040.
- beta-D-Glucose <=> beta-D-Glucose 6-phosphate. Polyphosphate + beta-D-Glucose <=> Polyphosphate + beta-D-Glucose 6-phosphate (R02187, EC 2.7.1.63). Catalysed by polyphosphate glucokinase: JQN66_13850.
- Apo-[acyl-carrier protein] <=> Acyl-carrier protein. CoA + Apo-[acyl-carrier protein] <=> Adenosine 3',5'-bisphosphate + Acyl-carrier protein (R01625, EC 2.7.8.7). Catalysed by holo-[acyl-carrier protein] synthase: JQN66_11855.
- alpha-D-Glucose <=> alpha-D-Glucose 6-phosphate. ATP + alpha-D-Glucose <=> ADP + alpha-D-Glucose 6-phosphate (R01786, EC 2.7.1.2). Catalysed by glucokinase: JQN66_04685, JQN66_17040.
- alpha-D-Glucose <=> alpha-D-Glucose 6-phosphate. Polyphosphate + alpha-D-Glucose <=> Polyphosphate + alpha-D-Glucose 6-phosphate (R02189, EC 2.7.1.63). Catalysed by polyphosphate glucokinase: JQN66_13850.
- N-Acetylornithine <=> N-Acetyl-L-glutamate 5-semialdehyde. N-Acetylornithine + 2-Oxoglutarate <=> N-Acetyl-L-glutamate 5-semialdehyde + L-Glutamate (R02283, EC 2.6.1.11). Catalysed by acetylornithine/N-succinyldiaminopimelate aminotransferase: JQN66_05860.
- Prunasin <=> Mandelonitrile. Prunasin + H2O <=> Mandelonitrile + D-Glucose (R02558, EC 3.2.1.21). Catalysed by beta-glucosidase: JQN66_02380.
- Prunasin <=> Amygdalin. Prunasin + D-Glucose <=> Amygdalin + H2O (R02985, EC 3.2.1.21). Catalysed by beta-glucosidase: JQN66_02380.
- (S)-3-Hydroxybutanoyl-CoA <=> Crotonoyl-CoA. (S)-3-Hydroxybutanoyl-CoA <=> Crotonoyl-CoA + H2O (R03026, EC 4.2.1.150). Catalysed by short-chain-enoyl-CoA hydratase: JQN66_00210, JQN66_12580.
- (S)-2-Methylbutanoyl-CoA <=> 2-Methylbut-2-enoyl-CoA. (S)-2-Methylbutanoyl-CoA + Acceptor <=> 2-Methylbut-2-enoyl-CoA + Reduced acceptor (R03172, EC 1.3.8.5). Catalysed by short-chain 2-methylacyl-CoA dehydrogenase: JQN66_05045.
- Links (S)-2-Methylbutanoyl-CoA and CoA. (S)-2-Methylbutanoyl-CoA + Enzyme N6-(dihydrolipoyl)lysine <=> CoA + [Dihydrolipoyllysine-residue (2-methylpropanoyl)transferase] S-(2-methylbutanoyl)dihydrolipoyllysine (R03174, EC 2.3.1.168). Catalysed by 2-oxoisovalerate dehydrogenase E2 component (dihydrolipoyl transacylase): JQN66_04990, JQN66_12435, JQN66_14695.
- 5-Phosphoribosylamine <=> 5'-Phosphoribosylglycinamide. ATP + 5-Phosphoribosylamine + Glycine <=> ADP + Orthophosphate + 5'-Phosphoribosylglycinamide (R04144, EC 6.3.4.13). Catalysed by phosphoribosylamine---glycine ligase: purD (JQN66_12870).
- 5'-Phosphoribosylglycinamide <=> 5'-Phosphoribosyl-N-formylglycinamide. 10-Formyltetrahydrofolate + 5'-Phosphoribosylglycinamide <=> Tetrahydrofolate + 5'-Phosphoribosyl-N-formylglycinamide (R04325, EC 2.1.2.2). Catalysed by phosphoribosylglycinamide formyltransferase 1: JQN66_03395.
- 5'-Phosphoribosyl-N-formylglycinamide <=> 2-(Formamido)-N1-(5'-phosphoribosyl)acetamidine. ATP + 5'-Phosphoribosyl-N-formylglycinamide + L-Glutamine + H2O <=> ADP + Orthophosphate + 2-(Formamido)-N1-(5'-phosphoribosyl)acetamidine + L-Glutamate (R04463, EC 6.3.5.3). Catalysed by phosphoribosylformylglycinamidine synthase subunit PurS: purS (JQN66_01555); phosphoribosylformylglycinamidine synthase subunit PurQ / glutaminase: purQ; phosphoribosylformylglycinamidine synthase subunit PurL: purL (JQN66_01545).
- 2-(Formamido)-N1-(5'-phosphoribosyl)acetamidine <=> Aminoimidazole ribotide. ATP + 2-(Formamido)-N1-(5'-phosphoribosyl)acetamidine <=> ADP + Orthophosphate + Aminoimidazole ribotide (R04208, EC 6.3.3.1). Catalysed by phosphoribosylformylglycinamidine cyclo-ligase: JQN66_12895.
- Aminoimidazole ribotide <=> 5-Carboxyamino-1-(5-phospho-D-ribosyl)imidazole. ATP + Aminoimidazole ribotide + HCO3- <=> ADP + Orthophosphate + 5-Carboxyamino-1-(5-phospho-D-ribosyl)imidazole (R07404, EC 6.3.4.18). Catalysed by 5-(carboxyamino)imidazole ribonucleotide synthase: JQN66_04055.
- 5-Carboxyamino-1-(5-phospho-D-ribosyl)imidazole <=> 1-(5-Phospho-D-ribosyl)-5-amino-4-imidazolecarboxylate (R07405, EC 5.4.99.18). Catalysed by 5-(carboxyamino)imidazole ribonucleotide mutase: purE (JQN66_04050).
- 1-(5-Phospho-D-ribosyl)-5-amino-4-imidazolecarboxylate <=> 1-(5'-Phosphoribosyl)-5-amino-4-(N-succinocarboxamide)-imidazole. ATP + 1-(5-Phospho-D-ribosyl)-5-amino-4-imidazolecarboxylate + L-Aspartate <=> ADP + Orthophosphate + 1-(5'-Phosphoribosyl)-5-amino-4-(N-succinocarboxamide)-imidazole (R04591, EC 6.3.2.6). Catalysed by phosphoribosylaminoimidazole-succinocarboxamide synthase: JQN66_12865.
- 1-(5'-Phosphoribosyl)-5-amino-4-(N-succinocarboxamide)-imidazole <=> 1-(5'-Phosphoribosyl)-5-amino-4-imidazolecarboxamide. 1-(5'-Phosphoribosyl)-5-amino-4-(N-succinocarboxamide)-imidazole <=> Fumarate + 1-(5'-Phosphoribosyl)-5-amino-4-imidazolecarboxamide (R04559, EC 4.3.2.2). Catalysed by adenylosuccinate lyase: purB (JQN66_14730).
- 1-(5'-Phosphoribosyl)-5-amino-4-imidazolecarboxamide <=> 1-(5'-Phosphoribosyl)-5-formamido-4-imidazolecarboxamide. 10-Formyltetrahydrofolate + 1-(5'-Phosphoribosyl)-5-amino-4-imidazolecarboxamide <=> Tetrahydrofolate + 1-(5'-Phosphoribosyl)-5-formamido-4-imidazolecarboxamide (R04560, EC 2.1.2.3). Catalysed by phosphoribosylaminoimidazolecarboxamide formyltransferase / IMP cyclohydrolase: purH.
- 2-Octaprenyl-6-methoxy-1,4-benzoquinone <=> 2-Octaprenyl-3-methyl-6-methoxy-1,4-benzoquinone. 2-Octaprenyl-6-methoxy-1,4-benzoquinone + S-Adenosyl-L-methionine <=> 2-Octaprenyl-3-methyl-6-methoxy-1,4-benzoquinone + S-Adenosyl-L-homocysteine (R04990). Catalysed by demethylmenaquinone methyltransferase / 2-methoxy-6-polyprenyl-1,4-benzoquinol methylase: JQN66_00715.
- Very-long-chain acyl-CoA <=> Very-long-chain alpha-carboxyacyl-CoA. ATP + Very-long-chain acyl-CoA + HCO3- <=> ADP + Orthophosphate + Very-long-chain alpha-carboxyacyl-CoA (R13256, EC 6.4.1.-). Catalysed by acetyl-CoA/propionyl-CoA/long-chain acyl-CoA carboxylase, biotin carboxylase, biotin carboxyl carrier protein: JQN66_03480, JQN66_04355; propionyl-CoA/long-chain acyl-CoA carboxylase carboxyl transferase subunit: JQN66_04435.
- UDP-glucose <=> D-Glucose 1-phosphate. UTP + D-Glucose 1-phosphate <=> Diphosphate + UDP-glucose (R00289, EC 2.7.7.9). Catalysed by UTP--glucose-1-phosphate uridylyltransferase: galU (JQN66_07500).
- D-Fructose <=> D-Fructose 6-phosphate. ATP + D-Fructose <=> ADP + D-Fructose 6-phosphate (R00760, EC 2.7.1.4). Catalysed by fructokinase: JQN66_00220, JQN66_13960.
- Sucrose <=> D-Fructose. Sucrose + H2O <=> D-Fructose + D-Glucose (R00801, EC 3.2.1.20). Catalysed by alpha-glucosidase: JQN66_06785.
- UDP-glucose <=> alpha,alpha'-Trehalose 6-phosphate. UDP-glucose + alpha-D-Glucose 6-phosphate <=> UDP + alpha,alpha'-Trehalose 6-phosphate (R02737, EC 2.4.1.15). Catalysed by trehalose 6-phosphate synthase: JQN66_02970.
- alpha,alpha'-Trehalose 6-phosphate <=> alpha,alpha-Trehalose. alpha,alpha'-Trehalose 6-phosphate + H2O <=> alpha,alpha-Trehalose + Orthophosphate (R02778, EC 3.1.3.12). Catalysed by trehalose 6-phosphate phosphatase: otsB (JQN66_02965).
- (S)-3-Methyl-2-oxopentanoic acid + Enzyme N6-(lipoyl)lysine <=> [Dihydrolipoyllysine-residue (2-methylpropanoyl)transferase] S-(2-methylbutanoyl)dihydrolipoyllysine + CO2 (R04225, EC 1.2.4.4). Catalysed by 2-oxoisovalerate dehydrogenase E1 component subunit alpha: pdhA (JQN66_04980), pdhA (JQN66_12445), JQN66_14705; 2-oxoisovalerate dehydrogenase E1 component subunit beta: JQN66_04985, JQN66_12440, JQN66_14700.
- Enzyme N6-(dihydrolipoyl)lysine + NAD+ <=> Enzyme N6-(lipoyl)lysine + NADH + H+ (R07618, EC 1.8.1.4). Catalysed by dihydrolipoyl dehydrogenase: lpdA.

## Other genes on the map
- JQN66_15025: hydrolase [K12251; EC 3.5.1.53]

Name of this pathway: Biosynthesis of secondary metabolites - Glutamicibacter protophormiae
KEGG pathway gpr01110

## Modules complete in this genome
- Valine/isoleucine biosynthesis, pyruvate => valine / 2-oxobutanoate => isoleucine (M00019)
- Cysteine biosynthesis, serine => cysteine (M00021)
- Shikimate pathway, phosphoenolpyruvate + erythrose-4P => chorismate (M00022)
- C10-C20 isoprenoid biosynthesis, bacteria (M00364)
- C10-C20 isoprenoid biosynthesis, archaea (M00365)
- Histidine biosynthesis, PRPP => histidine (M00026)
- Threonine biosynthesis, aspartate => homoserine => threonine (M00018)
- C5 isoprenoid biosynthesis, non-mevalonate pathway (M00096)
- Leucine biosynthesis, 2-oxoisovalerate => 2-oxoisocaproate (M00432)
- dTDP-L-Rha biosynthesis, Glc-1P => dTDP-L-Rha (M00793)
